anhydromuropeptides recycling II in an organism that the file does not name
Subsystem of Halo_GEM_v1.1 (Halo-GEM), a genome-scale metabolic model of an organism that the file does not name. It holds 3 reactions and 3 genes.

1. N-acetyl-beta-muramate 6-phosphate phosphatase, EC 3.1.3.105
   H2O + N-acetyl-D-muramate 6-phosphate → N-Acetylmuramate + phosphate  (cytosol)
   Genes: TD01GL001870

2. N-acetyl-D-muramate 1-kinase, EC 2.7.1.221
   ATP + N-Acetylmuramate → ADP + N-acetyl-alpha-D-muramate 1-phosphate + H+  (cytosol)
   Genes: TD01GL002917

3. N-acetyl-alpha-D-muramate 1-phosphate uridylyltransferase, EC 2.7.7.99
   N-acetyl-alpha-D-muramate 1-phosphate + H+ + UDP → phosphate + UDP-N-acetyl-alpha-D-muramate  (cytosol)
   Genes: TD01GL002918